A KEGG organism pathway
Organism: Aquirufa nivalisilvae (Prokaryotes > Bacteria > Bacteroidota > Aquirufa)
Derived from the reference map by orthology, which does not show that the pathway is active here.

[Reaction sequence 1]
Step 1: alpha-D-Glucose => alpha-D-Glucose 6-phosphate. ATP + alpha-D-Glucose <=> ADP + alpha-D-Glucose 6-phosphate (R01786, EC 2.7.1.2). Catalysed by glucokinase: HME7025_00893.
Step 2: alpha-D-Glucose 6-phosphate <=> D-Fructose 6-phosphate (R13199, EC 5.3.1.9). Catalysed by glucose-6-phosphate isomerase: HME7025_01369.
Step 3: D-Fructose 6-phosphate => D-Fructose 1,6-bisphosphate. ATP + D-Fructose 6-phosphate <=> ADP + D-Fructose 1,6-bisphosphate (R00756, EC 2.7.1.11). Catalysed by 6-phosphofructokinase 1: pfkA (HME7025_01311).
Step 4: D-Fructose 1,6-bisphosphate <=> Glycerone phosphate + D-Glyceraldehyde 3-phosphate (R01068, EC 4.1.2.13). Catalysed by fructose-bisphosphate aldolase, class II: fbaA (HME7025_02438).
Step 5: Glycerone phosphate <=> D-Glyceraldehyde 3-phosphate. D-Glyceraldehyde 3-phosphate <=> Glycerone phosphate (R01015, EC 5.3.1.1). Catalysed by triosephosphate isomerase (TIM): tpiA (HME7025_00058).
Step 6: D-Glyceraldehyde 3-phosphate <=> 3-Phospho-D-glyceroyl phosphate. D-Glyceraldehyde 3-phosphate + Orthophosphate + NAD+ <=> 3-Phospho-D-glyceroyl phosphate + NADH + H+ (R01061, EC 1.2.1.12). Catalysed by glyceraldehyde 3-phosphate dehydrogenase (phosphorylating): gapA (HME7025_01612).
Step 7: 3-Phospho-D-glyceroyl phosphate <=> 3-Phospho-D-glycerate. ATP + 3-Phospho-D-glycerate <=> ADP + 3-Phospho-D-glyceroyl phosphate (R01512, EC 2.7.2.3). Catalysed by phosphoglycerate kinase: HME7025_01009.
Step 8: 3-Phospho-D-glycerate <=> 2-Phospho-D-glycerate. 2-Phospho-D-glycerate <=> 3-Phospho-D-glycerate (R01518, EC 5.4.2.12). Catalysed by 2,3-bisphosphoglycerate-independent phosphoglycerate mutase: gpmI (HME7025_00238).
Step 9: 2-Phospho-D-glycerate <=> Phosphoenolpyruvate. 2-Phospho-D-glycerate <=> Phosphoenolpyruvate + H2O (R00658, EC 4.2.1.11). Catalysed by enolase 1/2/3: HME7025_00241.
Step 10: Phosphoenolpyruvate => Pyruvate. ATP + Pyruvate <=> ADP + Phosphoenolpyruvate (R00200, EC 2.7.1.40). Catalysed by pyruvate kinase: HME7025_02048.

[Reaction sequence 2]
Step 1: Acetyl-CoA + Oxaloacetate <=> Citrate. Citrate + CoA <=> Acetyl-CoA + H2O + Oxaloacetate (R00351, EC 2.3.3.1). Catalysed by citrate synthase: gltA (HME7025_01115).
Step 2: Citrate => Isocitrate. Citrate <=> cis-Aconitate + H2O (R01325, EC 4.2.1.3). Catalysed by aconitate hydratase A / 2-methylisocitrate dehydratase: acnA (HME7025_01496). Then: Isocitrate <=> cis-Aconitate + H2O (R01900, EC 4.2.1.3). Catalysed by aconitate hydratase A / 2-methylisocitrate dehydratase: acnA. Alternatively: Citrate <=> Isocitrate (R01324, EC 4.2.1.3). Catalysed by aconitate hydratase A / 2-methylisocitrate dehydratase: acnA.
Step 3: Isocitrate => 2-Oxoglutarate. Isocitrate + NADP+ <=> Oxalosuccinate + NADPH + H+ (R01899, EC 1.1.1.42). Catalysed by isocitrate dehydrogenase: idh1 (HME7025_00498). Then: Oxalosuccinate <=> 2-Oxoglutarate + CO2 (R00268, EC 1.1.1.42). Catalysed by isocitrate dehydrogenase: idh1. Alternatively: Isocitrate + NADP+ <=> 2-Oxoglutarate + CO2 + NADPH + H+ (R00267, EC 1.1.1.42). Catalysed by isocitrate dehydrogenase: idh1.
Step 4: 2-Oxoglutarate + Enzyme N6-(lipoyl)lysine => [Dihydrolipoyllysine-residue succinyltransferase] S-succinyldihydrolipoyllysine. 2-Oxoglutarate + Thiamin diphosphate <=> 3-Carboxy-1-hydroxypropyl-ThPP + CO2 (R00621, EC 1.2.4.2). Catalysed by 2-oxoglutarate dehydrogenase E1 component: ogdH (HME7025_01835). Then: 3-Carboxy-1-hydroxypropyl-ThPP + Enzyme N6-(lipoyl)lysine <=> [Dihydrolipoyllysine-residue succinyltransferase] S-succinyldihydrolipoyllysine + Thiamin diphosphate (R03316, EC 1.2.4.2). Catalysed by 2-oxoglutarate dehydrogenase E1 component: ogdH. Alternatively: 2-Oxoglutarate + Enzyme N6-(lipoyl)lysine <=> [Dihydrolipoyllysine-residue succinyltransferase] S-succinyldihydrolipoyllysine + CO2 (R01700, EC 1.2.4.2). Catalysed by 2-oxoglutarate dehydrogenase E1 component: ogdH.
Step 5: [Dihydrolipoyllysine-residue succinyltransferase] S-succinyldihydrolipoyllysine => Succinyl-CoA + Enzyme N6-(dihydrolipoyl)lysine. Succinyl-CoA + Enzyme N6-(dihydrolipoyl)lysine <=> CoA + [Dihydrolipoyllysine-residue succinyltransferase] S-succinyldihydrolipoyllysine (R02570, EC 2.3.1.61). Catalysed by 2-oxoglutarate dehydrogenase E2 component (dihydrolipoamide succinyltransferase): dlsT (HME7025_01518), HME7025_01834.
Step 6: Enzyme N6-(dihydrolipoyl)lysine => Enzyme N6-(lipoyl)lysine. Enzyme N6-(dihydrolipoyl)lysine + NAD+ <=> Enzyme N6-(lipoyl)lysine + NADH + H+ (R07618, EC 1.8.1.4). Catalysed by dihydrolipoyl dehydrogenase: sthA (HME7025_01833), pdhD (HME7025_02203).
Step 7: Succinyl-CoA <=> Succinate. ATP + Succinate + CoA <=> ADP + Orthophosphate + Succinyl-CoA (R00405, EC 6.2.1.5). Catalysed by succinyl-CoA synthetase alpha subunit: sucD (HME7025_02057); succinyl-CoA synthetase beta subunit: sucC (HME7025_01388).
Step 8: Succinate <=> Fumarate. Quinone + Succinate <=> Hydroquinone + Fumarate (R02164, EC 1.3.5.1). Catalysed by succinate dehydrogenase flavoprotein subunit: sdhA (HME7025_00897); succinate dehydrogenase iron-sulfur subunit: sdhB (HME7025_00896); succinate dehydrogenase cytochrome b subunit: HME7025_00898.
Step 9: Fumarate <=> (S)-Malate. (S)-Malate <=> Fumarate + H2O (R01082, EC 4.2.1.2). Catalysed by fumarate hydratase, class II: fumC (HME7025_01005).
Step 10: (S)-Malate <=> Oxaloacetate. (S)-Malate + NAD+ <=> Oxaloacetate + NADH + H+ (R00342, EC 1.1.1.37). Catalysed by malate dehydrogenase: HME7025_01280.

[Reaction sequence 3]
Step 1: D-Fructose 6-phosphate + D-Glyceraldehyde 3-phosphate <=> D-Erythrose 4-phosphate + D-Xylulose 5-phosphate (R01067, EC 2.2.1.1). Catalysed by transketolase: HME7025_01391, HME7025_01392.
Step 2: D-Erythrose 4-phosphate + D-Fructose 6-phosphate <=> Sedoheptulose 7-phosphate + D-Glyceraldehyde 3-phosphate. Sedoheptulose 7-phosphate + D-Glyceraldehyde 3-phosphate <=> D-Erythrose 4-phosphate + D-Fructose 6-phosphate (R08575, EC 2.2.1.2). Catalysed by transaldolase: talA (HME7025_01731).
Step 3: Sedoheptulose 7-phosphate + D-Glyceraldehyde 3-phosphate <=> D-Ribose 5-phosphate + D-Xylulose 5-phosphate (R01641, EC 2.2.1.1). Catalysed by transketolase: HME7025_01391, HME7025_01392.
Step 4: D-Xylulose 5-phosphate <=> D-Ribulose 5-phosphate. D-Ribulose 5-phosphate <=> D-Xylulose 5-phosphate (R01529, EC 5.1.3.1). Catalysed by ribulose-phosphate 3-epimerase: HME7025_01450.
Step 5: D-Ribulose 5-phosphate <=> D-Ribose 5-phosphate. D-Ribose 5-phosphate <=> D-Ribulose 5-phosphate (R01056, EC 5.3.1.6). Catalysed by ribose 5-phosphate isomerase B: rpiB (HME7025_01140).

[Reaction sequence 4]
Step 1: Glycine + Lipoylprotein <=> [Protein]-S8-aminomethyldihydrolipoyllysine + CO2 (R03425, EC 1.4.4.2). Catalysed by glycine cleavage system P protein (glycine dehydrogenase): gldC (HME7025_02139).
Step 2: [Protein]-S8-aminomethyldihydrolipoyllysine + Tetrahydrofolate <=> Dihydrolipoylprotein + 5,10-Methylenetetrahydrofolate + Ammonia (R04125, EC 2.1.2.10). Catalysed by glycine cleavage system T protein (aminomethyltransferase): gcvT (HME7025_00122).
Step 3: Dihydrolipoylprotein => Lipoylprotein. Dihydrolipoylprotein + NAD+ <=> Lipoylprotein + NADH + H+ (R03815, EC 1.8.1.4). Catalysed by dihydrolipoyl dehydrogenase: sthA, pdhD.
Step 4: From the substrate of step 2: Glycine + Tetrahydrofolate => Ammonia + 5,10-Methylenetetrahydrofolate. Glycine + Tetrahydrofolate + NAD+ <=> 5,10-Methylenetetrahydrofolate + Ammonia + CO2 + NADH + H+ (R01221, EC 1.4.1.27). Catalysed by glycine cleavage system P protein (glycine dehydrogenase): gldC; dihydrolipoyl dehydrogenase: sthA, pdhD; glycine cleavage system T protein (aminomethyltransferase): gcvT; glycine cleavage system H protein: HME7025_01287.

[Reaction sequence 5 (genes listed for only part of it)]
Step 1: D-Gluconic acid => 2-Dehydro-3-deoxy-D-gluconate. Reaction R01538. No gene is listed for this step.
Step 2: 2-Dehydro-3-deoxy-D-gluconate => 2-Dehydro-3-deoxy-6-phospho-D-gluconate. ATP + 2-Dehydro-3-deoxy-D-gluconate <=> ADP + 2-Dehydro-3-deoxy-6-phospho-D-gluconate (R01541, EC 2.7.1.45). Catalysed by 2-dehydro-3-deoxygluconokinase: kdgK (HME7025_00289).
Step 3: 2-Dehydro-3-deoxy-6-phospho-D-gluconate <=> D-Glyceraldehyde 3-phosphate + Pyruvate (R05605, EC 4.1.2.14). Catalysed by 2-dehydro-3-deoxyphosphogluconate aldolase / (4S)-4-hydroxy-2-oxoglutarate aldolase: HME7025_00288.
Step 4: D-Glyceraldehyde 3-phosphate <=> 3-Phospho-D-glyceroyl phosphate. Reaction R01061 (gapA), as in step 6 of reaction sequence 1.
Step 5: 3-Phospho-D-glyceroyl phosphate <=> 3-Phospho-D-glycerate. Reaction R01512 (HME7025_01009), as in step 7 of reaction sequence 1.

[Reaction sequence 6 (genes listed for only part of it)]
Step 1: 3-Phospho-D-glycerate => 3-Phosphonooxypyruvate. 3-Phospho-D-glycerate + NAD+ <=> 3-Phosphonooxypyruvate + NADH + H+ (R01513, EC 1.1.1.95). Catalysed by D-3-phosphoglycerate dehydrogenase / 2-oxoglutarate reductase: serA (HME7025_00564), HME7025_01741.
Step 2: 3-Phosphonooxypyruvate => O-Phospho-L-serine. O-Phospho-L-serine + 2-Oxoglutarate <=> 3-Phosphonooxypyruvate + L-Glutamate (R04173, EC 2.6.1.52). Catalysed by phosphoserine aminotransferase: serC (HME7025_00565).
Step 3: O-Phospho-L-serine => L-Serine. Reaction R00582. No gene is listed for this step.

[Further reactions]
  Acetyl-CoA => Malonyl-CoA. ATP + Acetyl-CoA + HCO3- <=> ADP + Orthophosphate + Malonyl-CoA (R00742, EC 6.4.1.2). Catalysed by acetyl-CoA carboxylase, biotin carboxylase subunit: accC (HME7025_00616); acetyl-CoA carboxylase carboxyl transferase subunit alpha: accA (HME7025_01343); acetyl-CoA carboxylase carboxyl transferase subunit beta: accD (HME7025_00579); acetyl-CoA carboxylase biotin carboxyl carrier protein: HME7025_00617.
  (S)-3-Hydroxybutanoyl-CoA <=> Acetoacetyl-CoA. (S)-3-Hydroxybutanoyl-CoA + NAD+ <=> Acetoacetyl-CoA + NADH + H+ (R01975, EC 1.1.1.35). Catalysed by 3-hydroxyacyl-CoA dehydrogenase: fadN (HME7025_02140).
  D-Erythrose 4-phosphate + Glycerone phosphate => Sedoheptulose 1,7-bisphosphate. Sedoheptulose 1,7-bisphosphate <=> Glycerone phosphate + D-Erythrose 4-phosphate (R01829, EC 4.1.2.13). Catalysed by fructose-bisphosphate aldolase, class II: fbaA.
  Pyruvate => Oxaloacetate. ATP + Pyruvate + HCO3- <=> ADP + Orthophosphate + Oxaloacetate (R00344, EC 6.4.1.1). Catalysed by pyruvate carboxylase: HME7025_01739.
  Glycine => L-Serine. 5,10-Methylenetetrahydrofolate + Glycine + H2O <=> Tetrahydrofolate + L-Serine (R00945, EC 2.1.2.1). Catalysed by glycine hydroxymethyltransferase: glyA (HME7025_00388).
  Hydroxypyruvate => D-Glycerate. D-Glycerate + NAD+ <=> Hydroxypyruvate + NADH + H+ (R01388, EC 1.1.1.29). Catalysed by glycerate dehydrogenase: hprA (HME7025_01784).
  Acetate => Acetyl-CoA. ATP + Acetate + CoA <=> AMP + Diphosphate + Acetyl-CoA (R00235, EC 6.2.1.1). Catalysed by acetyl-CoA synthetase: acsS (HME7025_01064).
  10-Formyltetrahydrofolate => 5,10-Methenyltetrahydrofolate. 5,10-Methenyltetrahydrofolate + H2O <=> 10-Formyltetrahydrofolate + H+ (R01655, EC 3.5.4.9). Catalysed by methylenetetrahydrofolate dehydrogenase (NADP+) / methenyltetrahydrofolate cyclohydrolase: folD (HME7025_01493).
  5,10-Methenyltetrahydrofolate => 5,10-Methylenetetrahydrofolate. 5,10-Methylenetetrahydrofolate + NADP+ <=> 5,10-Methenyltetrahydrofolate + NADPH (R01220, EC 1.5.1.5). Catalysed by methylenetetrahydrofolate dehydrogenase (NADP+) / methenyltetrahydrofolate cyclohydrolase: folD.
  5,10-Methylenetetrahydrofolate => 5-Methyltetrahydrofolate. 5-Methyltetrahydrofolate + NAD+ <=> 5,10-Methylenetetrahydrofolate + NADH + H+ (R07168, EC 1.5.1.54). Catalysed by methylenetetrahydrofolate reductase (NADH): metF (HME7025_01719).
  (S)-Malate <=> Pyruvate + CO2. (S)-Malate + NADP+ <=> Pyruvate + CO2 + NADPH + H+ (R00216, EC 1.1.1.40). Catalysed by malate dehydrogenase (oxaloacetate-decarboxylating)(NADP+): maeB (HME7025_01109).
  L-Serine => O-Acetyl-L-serine. L-Serine + Acetyl-CoA <=> O-Acetyl-L-serine + CoA (R00586, EC 2.3.1.30). Catalysed by serine O-acetyltransferase: cysE (HME7025_02458).
  D-Ribose 5-phosphate <=> 5-Phospho-alpha-D-ribose 1-diphosphate. ATP + D-Ribose 5-phosphate <=> AMP + 5-Phospho-alpha-D-ribose 1-diphosphate (R01049, EC 2.7.6.1). Catalysed by ribose-phosphate pyrophosphokinase: prpS (HME7025_01497).
  (Z)-But-2-ene-1,2,3-tricarboxylate <=> (2S,3R)-3-Hydroxybutane-1,2,3-tricarboxylate. (2S,3R)-3-Hydroxybutane-1,2,3-tricarboxylate <=> (Z)-But-2-ene-1,2,3-tricarboxylate + H2O (R04425, EC 4.2.1.99). Catalysed by aconitate hydratase A / 2-methylisocitrate dehydratase: acnA.
  Pyruvate => Acetyl-CoA. Pyruvate + CoA + NAD+ <=> Acetyl-CoA + CO2 + NADH + H+ (R00209, EC 1.2.1.104). Catalysed by pyruvate dehydrogenase E1 component subunit alpha: pdhA (HME7025_00210); pyruvate dehydrogenase E1 component subunit beta: pdhB (HME7025_00867); dihydrolipoyl dehydrogenase: sthA, pdhD; pyruvate dehydrogenase E2 component (dihydrolipoyllysine-residue acetyltransferase): dlaT (HME7025_01362).
  (S)-3-Hydroxybutanoyl-CoA <=> Acetoacetyl-CoA. (S)-3-Hydroxybutanoyl-CoA + NADP+ <=> Acetoacetyl-CoA + NADPH + H+ (R01976, EC 1.1.1.157). Catalysed by 3-hydroxybutyryl-CoA dehydrogenase: paaH (HME7025_01567).
  D-Glyceraldehyde 3-phosphate => 3-Phospho-D-glycerate. D-Glyceraldehyde 3-phosphate + NADP+ + H2O <=> 3-Phospho-D-glycerate + NADPH + H+ (R01058, EC 1.2.1.9). Catalysed by glyceraldehyde-3-phosphate dehydrogenase (NADP+): gapN (HME7025_01242).
  2-Oxoglutarate => Succinyl-CoA. 2-Oxoglutarate + CoA + NAD+ <=> Succinyl-CoA + CO2 + NADH + H+ (R08549, EC 1.2.1.105). Catalysed by 2-oxoglutarate dehydrogenase E1 component: ogdH; dihydrolipoyl dehydrogenase: sthA, pdhD; 2-oxoglutarate dehydrogenase E2 component (dihydrolipoamide succinyltransferase): dlsT, HME7025_01834.
  alpha-D-Glucose 6-phosphate <=> beta-D-Fructose 6-phosphate (R02740, EC 5.3.1.9). Catalysed by glucose-6-phosphate isomerase: HME7025_01369.
  D-Glucono-1,5-lactone => D-Gluconic acid. D-Glucono-1,5-lactone + H2O <=> D-Gluconic acid (R01519, EC 3.1.1.17). Catalysed by gluconolactonase: HME7025_00598.

Name of this pathway: Carbon metabolism - Aquirufa nivalisilvae
KEGG pathway psez01200
Class: Pathway map

[Modules complete in this genome]
  Citrate cycle, first carbon oxidation, oxaloacetate => 2-oxoglutarate (M00010)
  Citrate cycle, second carbon oxidation, 2-oxoglutarate => oxaloacetate (M00011)
  Glycolysis, core module involving three-carbon compounds (M00002)
  PRPP biosynthesis, ribose-5P => PRPP (M00005)
  Glycolysis (Embden-Meyerhof pathway), glucose => pyruvate (M00001)
  Pentose phosphate pathway, non-oxidative phase, fructose-6P => ribose-5P (M00007)
  Citrate cycle (TCA cycle, Krebs cycle) (M00009)
  Glycine cleavage system (M00621)
  Pyruvate oxidation, pyruvate => acetyl-CoA (M00307)
